AGORA2 Escherichia coli str K 12 substr DH10B: Peptide metabolism
Organism: Escherichia coli str K 12 substr DH10B
18 reactions and 7 genes.

1. Hydrolysis of L-alanyl-L-aspartate, EC 3.4.11.23
   L-alanyl-L-aspartate + H2O <=> L-alanine + L-aspartate  (cytosol)
   Genes: ECDH10B_RS00745 or ECDH10B_RS22725 or ECDH10B_RS12955 or ECDH10B_RS05140 or ECDH10B_RS01105 or ECDH10B_RS04605 or ECDH10B_RS13675 or ECDH10B_RS04605

2. Hydrolysis of L-alanyl-L-glutamine, EC 3.4.11.23
   L-alanyl-L-glutamine + H2O <=> L-alanine + L-glutamine  (cytosol)
   Genes: ECDH10B_RS00745 or ECDH10B_RS22725 or ECDH10B_RS12955 or ECDH10B_RS05140 or ECDH10B_RS01105 or ECDH10B_RS04605 or ECDH10B_RS13675 or ECDH10B_RS04605

3. Hydrolysis of L-alanyl-L-glutamate, EC 3.4.11.23
   L-alanyl-L-glutamate + H2O <=> L-alanine + L-glutamate  (cytosol)
   Genes: ECDH10B_RS00745 or ECDH10B_RS22725 or ECDH10B_RS12955 or ECDH10B_RS05140 or ECDH10B_RS01105 or ECDH10B_RS04605 or ECDH10B_RS13675 or ECDH10B_RS04605

4. Hydrolysis of L-alanylglycine, EC 3.4.11.23
   L-alanylglycine + H2O <=> L-alanine + Glycine  (cytosol)
   Genes: ECDH10B_RS00745 or ECDH10B_RS22725 or ECDH10B_RS12955 or ECDH10B_RS05140 or ECDH10B_RS01105 or ECDH10B_RS04605 or ECDH10B_RS13675 or ECDH10B_RS04605

5. Hydrolysis of L-alanyl-L-histidine, EC 3.4.11.23
   L-alanyl-L-histidine + H2O <=> L-alanine + L-histidine  (cytosol)
   Genes: ECDH10B_RS00745 or ECDH10B_RS22725 or ECDH10B_RS12955 or ECDH10B_RS05140 or ECDH10B_RS01105 or ECDH10B_RS04605 or ECDH10B_RS13675 or ECDH10B_RS04605

6. Hydrolysis of L-alanyl-L-leucine, EC 3.4.11.23
   L-alanyl-L-leucine + H2O <=> L-alanine + L-leucine  (cytosol)
   Genes: ECDH10B_RS00745 or ECDH10B_RS22725 or ECDH10B_RS12955 or ECDH10B_RS05140 or ECDH10B_RS01105 or ECDH10B_RS04605 or ECDH10B_RS13675 or ECDH10B_RS04605

7. Hydrolysis of L-alanyl-L-threonine, EC 3.4.11.23
   L-alanyl-L-threonine + H2O <=> L-alanine + L-threonine  (cytosol)
   Genes: ECDH10B_RS00745 or ECDH10B_RS22725 or ECDH10B_RS12955 or ECDH10B_RS05140 or ECDH10B_RS01105 or ECDH10B_RS04605 or ECDH10B_RS13675 or ECDH10B_RS04605

8. Hydrolysis of L-methionyl-L-alanine, EC 3.4.11.23
   H2O + L-methionyl-L-alanine <=> L-alanine + L-methionine  (cytosol)
   Genes: ECDH10B_RS00745 or ECDH10B_RS22725 or ECDH10B_RS12955 or ECDH10B_RS05140 or ECDH10B_RS01105 or ECDH10B_RS04605 or ECDH10B_RS13675 or ECDH10B_RS04605

9. Hydrolysis of Glycyl-L-methionine, EC 3.4.11.23
   Glycyl-L-methionine + H2O <=> Glycine + L-methionine  (cytosol)
   Genes: ECDH10B_RS00745 or ECDH10B_RS22725 or ECDH10B_RS12955 or ECDH10B_RS05140 or ECDH10B_RS01105 or ECDH10B_RS04605 or ECDH10B_RS13675 or ECDH10B_RS04605

10. Hydrolysis of Glycyl-L-asparagine, EC 3.4.11.23
   Glycyl-L-asparagine + H2O <=> L-asparagine + Glycine  (cytosol)
   Genes: ECDH10B_RS00745 or ECDH10B_RS22725 or ECDH10B_RS12955 or ECDH10B_RS05140 or ECDH10B_RS01105 or ECDH10B_RS04605 or ECDH10B_RS13675 or ECDH10B_RS04605

11. Hydrolysis of Glycyl-L-aspartate, EC 3.4.11.23
   Glycyl-L-aspartate + H2O <=> L-aspartate + Glycine  (cytosol)
   Genes: ECDH10B_RS00745 or ECDH10B_RS22725 or ECDH10B_RS12955 or ECDH10B_RS05140 or ECDH10B_RS01105 or ECDH10B_RS04605 or ECDH10B_RS13675 or ECDH10B_RS04605

12. Hydrolysis of Glycyl-L-glutamine, EC 3.4.11.23
   Glycyl-L-glutamine + H2O <=> L-glutamine + Glycine  (cytosol)
   Genes: ECDH10B_RS00745 or ECDH10B_RS22725 or ECDH10B_RS12955 or ECDH10B_RS05140 or ECDH10B_RS01105 or ECDH10B_RS04605 or ECDH10B_RS13675 or ECDH10B_RS04605

13. Hydrolysis of Glycyl-L-glutamate, EC 3.4.11.23
   Glycyl-L-glutamate + H2O <=> L-glutamate + Glycine  (cytosol)
   Genes: ECDH10B_RS00745 or ECDH10B_RS22725 or ECDH10B_RS12955 or ECDH10B_RS05140 or ECDH10B_RS01105 or ECDH10B_RS04605 or ECDH10B_RS13675 or ECDH10B_RS04605

14. Hydrolysis of Glycylleucine, EC 3.4.11.2
   Glycylleucine + H2O <=> Glycine + L-leucine  (cytosol)
   Genes: ECDH10B_RS00745 or ECDH10B_RS22725 or ECDH10B_RS12955 or ECDH10B_RS05140 or ECDH10B_RS01105 or ECDH10B_RS04605 or ECDH10B_RS13675 or ECDH10B_RS04605

15. Hydrolysis of Glycylphenylalanine, EC 3.4.11.2
   Glycylphenylalanine + H2O <=> Glycine + L-phenylalanine  (cytosol)
   Genes: ECDH10B_RS00745 or ECDH10B_RS22725 or ECDH10B_RS12955 or ECDH10B_RS05140 or ECDH10B_RS01105 or ECDH10B_RS04605 or ECDH10B_RS13675 or ECDH10B_RS04605

16. Hydrolysis of Prolylglycine, EC 3.4.13.18
   Glycylproline + H2O <=> Glycine + L-proline  (cytosol)
   Genes: ECDH10B_RS00745 or ECDH10B_RS22725 or ECDH10B_RS12955 or ECDH10B_RS05140 or ECDH10B_RS01105 or ECDH10B_RS04605 or ECDH10B_RS13675 or ECDH10B_RS04605

17. Hydrolysis of Glycyl-L-tyrosine, EC 3.4.11.23
   Glycyl-L-tyrosine + H2O <=> Glycine + L-tyrosine  (cytosol)
   Genes: ECDH10B_RS00745 or ECDH10B_RS22725 or ECDH10B_RS12955 or ECDH10B_RS05140 or ECDH10B_RS01105 or ECDH10B_RS04605 or ECDH10B_RS13675 or ECDH10B_RS04605

18. Gly-Cys aminopeptidase
   Gly-Cys + H2O => L-cysteine + Glycine  (cytosol)
   Genes: ECDH10B_RS00745 or ECDH10B_RS22725 or ECDH10B_RS12955 or ECDH10B_RS05140 or ECDH10B_RS01105 or ECDH10B_RS04605 or ECDH10B_RS13675 or ECDH10B_RS04605